# Cardiolipin Biosynthesis CL(15:0/a-15:0/18:2(9Z,11Z)/i-24:0) (SMP0222391, PW224084)

Organism: Homo sapiens
Category: Metabolite Pathway / Metabolic

## Summary
Cardiolipin (CL) is an important component of the inner mitochondrial membrane where it constitutes about 20% of the total lipid composition. It is essential for the optimal function of numerous enzymes that are involved in mitochondrial energy metabolism (Wikipedia). Cardiolipin biosynthesis occurs mainly in the mitochondria, but there also exists an alternative synthesis route for CDP-diacylglycerol that takes place in the endoplasmic reticulum. This second route may supplement this pathway. All membrane-localized enzymes are coloured dark green in the image. First, dihydroxyacetone phosphate (or glycerone phosphate) from glycolysis is used by the cytosolic enzyme glycerol-3-phosphate dehydrogenase [NAD(+)] to synthesize sn-glycerol 3-phosphate. Second, the mitochondrial outer membrane enzyme glycerol-3-phosphate acyltransferase esterifies an acyl-group to the sn-1 position of sn-glycerol 3-phosphate to form 1-acyl-sn-glycerol 3-phosphate (lysophosphatidic acid or LPA). Third, the enzyme 1-acyl-sn-glycerol-3-phosphate acyltransferase converts LPA into phosphatidic acid (PA or 1,2-diacyl-sn-glycerol 3-phosphate) by esterifying an acyl-group to the sn-2 position of the glycerol backbone. PA is then transferred to the inner mitochondrial membrane to continue cardiolipin synthesis. Fourth, magnesium-dependent phosphatidate cytidylyltransferase catalyzes the conversion of PA into CDP-diacylglycerol. Fifth, CDP-diacylglycerol--glycerol-3-phosphate 3-phosphatidyltransferase synthesizes phosphatidylglycerophosphate (PGP). Sixth, phosphatidylglycerophosphatase and protein-tyrosine phosphatase dephosphorylates PGP to form phosphatidylglycerol (PG). Last, cardiolipin synthase catalyzes the synthesis of cardiolipin by transferring a phosphatidyl group from a second CDP-diacylglycerol to PG. It requires a divalent metal cation cofactor.

## Reactions among these elements
1. Dihydroxyacetone phosphate + NADH => Glycerol 3-phosphate + NAD; enzyme: Glycerol-3-phosphate dehydrogenase [NAD(+)], cytoplasmic (GPD1)
2. CDP-DG(15:0/15:0) + Glycerol 3-phosphate => PGP(15:0/15:0) + Cytidine monophosphate; enzyme: CDP-diacylglycerol--glycerol-3-phosphate 3-phosphatidyltransferase, mitochondrial

## Proteins
Glycerol-3-phosphate dehydrogenase [NAD(+)], cytoplasmic (GPD1, P21695); 1-Acyl-sn-glycerol-3-phosphate acyltransferase epsilon (AGPAT5, Q9NUQ2); Phosphatidate cytidylyltransferase 2 (CDS2, O95674); CDP-diacylglycerol--glycerol-3-phosphate 3-phosphatidyltransferase, mitochondrial (PGS1, Q32NB8); Phosphatidylglycerophosphatase and protein-tyrosine phosphatase 1 (PTPMT1, Q8WUK0); Cardiolipin synthase (CRLS1, Q9UJA2); Glycerol-3-phosphate acyltransferase

## Genes in the diagram
GPAM

## Metabolites
CDP-DG(15:0/15:0); Coenzyme A; Cytidine monophosphate; Cytidine triphosphate; Dihydroxyacetone phosphate; Glycerol 3-phosphate; Hydrogen Ion; LysoPA(15:0/0:0); NAD; NADH; Oleoyl-CoA; PA(15:0/15:0); PG(16:0/16:0); PGP(15:0/15:0); Phosphate; Pyrophosphate; Tetradecanoyl-CoA ; Water

## References
PMID 16678169, PMID 21173190, PMID 22409430, PMID 16460752, PMID 24549054, PMID 7772607, PMID 14702039, PMID 17974005